One subsystem of Oscillatoria-nigro-viridis (paromita98/RECONSTRUCTION-OF-GENOME-SCALE-METABOLIC-MODEL), a genome-scale metabolic model of an organism or community that the file does not name: 20 reactions and 2 genes.

- UDPglucuronate + Estrone ⇌ UDP + Estrone glucuronide in the cytosol. UDPglucuronate beta-D-glucuronosyltransferase(acceptor-unspecific) (EC 2.4.1.17), encoded by NC_019729_1_7167928_7169202 or NC_019729_1_7169350_7170624. KEGG R02358; MetaNetX MNXR107460.
- 2 H+ + 2 UDPglucuronate + Bilirubin → 2 UDP + Bilirubin-bisglucuronoside in the cytosol. UDPglucuronate beta-D-glucuronosyltransferase(acceptor-unspecific) (EC 2.4.1.17), encoded by NC_019729_1_7167928_7169202 or NC_019729_1_7169350_7170624. MetaNetX MNXR107483.
- UDPglucuronate + Androsterone ⇌ UDP + Androsterone glucuronide in the cytosol. UDPglucuronate beta-D-glucuronosyltransferase(acceptor-unspecific) (EC 2.4.1.17), encoded by NC_019729_1_7167928_7169202 or NC_019729_1_7169350_7170624. KEGG R02478; MetaNetX MNXR107535.
- UDPglucuronate + Testosterone ⇌ UDP + Testosterone glucuronide in the cytosol. 17beta-hydroxysteroid UDP-glucuronosyltransferase (EC 2.4.1.17), encoded by NC_019729_1_7167928_7169202 or NC_019729_1_7169350_7170624. KEGG R02502; MetaNetX MNXR107547.
- H+ + UDPglucuronate + Tretin M → UDP + Retinoyl glucuronide in the cytosol. rxn02078 (EC 2.4.1.17), encoded by NC_019729_1_7167928_7169202 or NC_019729_1_7169350_7170624. KEGG R02902; MetaNetX MNXR107814.
- UDPglucuronate + Estradiol ⇌ UDP + Estradiol-17beta 3-glucuronide in the cytosol. UDPglucuronate beta-D-glucuronosyltransferase(acceptor-unspecific) (EC 2.4.1.17), encoded by NC_019729_1_7167928_7169202 or NC_019729_1_7169350_7170624. KEGG R03091; MetaNetX MNXR107942.
- UDPglucuronate + Etiocholan-3alpha-ol-17-one ⇌ UDP + Etiocholan-3alpha-ol-17-one 3-glucuronide in the cytosol. UDPglucuronate beta-D-glucuronosyltransferase(acceptor-unspecific) (EC 2.4.1.17), encoded by NC_019729_1_7167928_7169202 or NC_019729_1_7169350_7170624. KEGG R04352; MetaNetX MNXR108834.
- UDPglucuronate + 2-Methoxyestrone ⇌ UDP + 2-Methoxyestrone 3-glucuronide in the cytosol. UDPglucuronate beta-D-glucuronosyltransferase(acceptor-unspecific) (EC 2.4.1.17), encoded by NC_019729_1_7167928_7169202 or NC_019729_1_7169350_7170624. KEGG R04353; MetaNetX MNXR108835.
- UDPglucuronate + 2-Methoxyestradiol-17beta ⇌ UDP + 2-Methoxy-estradiol-17beta 3-glucuronide in the cytosol. UDPglucuronate beta-D-glucuronosyltransferase(acceptor-unspecific) (EC 2.4.1.17), encoded by NC_019729_1_7167928_7169202 or NC_019729_1_7169350_7170624. KEGG R04354; MetaNetX MNXR108836.
- UDPglucuronate + Estriol ⇌ UDP + 16-Glucuronide-estriol in the cytosol. UDPglucuronate beta-D-glucuronosyltransferase(acceptor-unspecific) (EC 2.4.1.17), encoded by NC_019729_1_7167928_7169202 or NC_019729_1_7169350_7170624. KEGG R04683; MetaNetX MNXR109043.
- UDPglucuronate + Trichloroethanol ⇌ UDP + Urochloralic acid in the cytosol. UDP-glucuronate beta-D-glucuronosyltransferase (EC 2.4.1.17), encoded by NC_019729_1_7167928_7169202 or NC_019729_1_7169350_7170624. KEGG R07106; MetaNetX MNXR110814.
- UDPglucuronate + SN-38 ⇌ UDP + SN-38G in the cytosol. rxn11787 (EC 2.4.1.17), encoded by NC_019729_1_7167928_7169202 or NC_019729_1_7169350_7170624. KEGG R08259; MetaNetX MNXR111814.
- UDPglucuronate + Codeine ⇌ UDP + Codeine-6-glucuronide in the cytosol. rxn11789 (EC 2.4.1.17), encoded by NC_019729_1_7167928_7169202 or NC_019729_1_7169350_7170624. KEGG R08261; MetaNetX MNXR111816.
- UDPglucuronate + Morphine ⇌ UDP + Morphine-3-glucuronide in the cytosol. rxn11790 (EC 2.4.1.17), encoded by NC_019729_1_7167928_7169202 or NC_019729_1_7169350_7170624. KEGG R08262; MetaNetX MNXR111817.
- UDPglucuronate + Morphine ⇌ UDP + Morphine-6-glucuronide in the cytosol. rxn11791 (EC 2.4.1.17), encoded by NC_019729_1_7167928_7169202 or NC_019729_1_7169350_7170624. KEGG R08263; MetaNetX MNXR111818.
- UDPglucuronate + ROH ⇌ UDP + Glucuronide in the cytosol. UDPglucuronate beta-D-glucuronosyltransferase (acceptor-unspecific) (EC 2.4.1.17), encoded by NC_019729_1_7167928_7169202 or NC_019729_1_7169350_7170624. KEGG R01383; MetaNetX MNXR106962.
- H2O + UDPglucuronate → UDP + Glucuronate in the cytosol. UDP-glucuronate glucuronohydrolase (EC 2.4.1.17), encoded by NC_019729_1_7167928_7169202 or NC_019729_1_7169350_7170624. KEGG R08615; MetaNetX MNXR105069.
- H2O + UDPglucuronate → UDP + beta-D-Glucuronic acid in the cytosol. UDP-glucuronate glucuronohydrolase (EC 2.4.1.17), encoded by NC_019729_1_7167928_7169202 or NC_019729_1_7169350_7170624.
- UDPglucuronate + 4-(Methylnitrosamino)-1-(3-pyridyl)-1-butanol ⇌ UDP + 4-(Methylnitrosamino)-1-(3-pyridyl)-1-butanol glucuronide in the cytosol. R09426 (EC 2.4.1.17), encoded by NC_019729_1_7167928_7169202 or NC_019729_1_7169350_7170624.
- H+ + UDPglucuronate + 4-(Methylnitrosamino)-1-(3-pyridyl)-1-butanol ⇌ UDP + NNAL-N-glucuronide in the cytosol. R09427 (EC 2.4.1.17), encoded by NC_019729_1_7167928_7169202 or NC_019729_1_7169350_7170624.

Genes: NC_019729_1_7167928_7169202, NC_019729_1_7169350_7170624

Subsystem: nicotine degradation IV